One subsystem of AGORA 1.03 Citrobacter youngae ATCC 29220, a genome-scale metabolic model of Citrobacter youngae ATCC 29220: 33 reactions and 47 genes.

- 5-Deoxyadenosine + H2O → 5-deoxyribose + Adenine in the cytosol. 5-deoxyadenosine nuclosidase, no gene assigned.
- trans-Aconitate + S-Adenosyl-L-methionine → E-3-carboxy-2-pentenedioate 6-methyl ester + S-Adenosyl-L-homocysteine in the cytosol. Trans-aconitate methyltransferase (EC 2.1.1.144), encoded by 500640.5.peg.1561.
- N(2)-acetyl-L-ornithine + 2-Oxoglutarate ⇌ 2-acetamido-5-oxopentanoate + L-glutamate(1-) in the cytosol. acetylornithine transaminase (EC 2.6.1.11), encoded by 500640.5.peg.1291 or 500640.5.peg.1412 or 500640.5.peg.4029 or 500640.5.peg.403.
- ATP + L-glutamate(1-) → ADP + L-Glutamate 5-phosphate in the cytosol. glutamate 5-kinase (EC 2.7.2.11), encoded by 500640.5.peg.2597.
- L-Glutamate 5-phosphate + H+ + NADPH ⇌ L-Glutamate 5-semialdehyde + NADP+ + phosphate in the cytosol. Glutamate-5-semialdehyde dehydrogenase, reversible, encoded by 500640.5.peg.2598.
- N(2)-acetyl-L-ornithine + L-glutamate(1-) ⇌ N-acetyl-L-glutamate(2-) + Ornithine in the cytosol. ornithine transacetylase (EC 2.3.1.35), encoded by 500640.5.peg.4595.
- N-acetyl-L-glutamate(2-) + ATP → N-acetyl-L-gamma-glutamyl phosphate(3-) + ADP in the cytosol. acetylglutamate kinase (EC 2.7.2.8), encoded by 500640.5.peg.4593.
- Allophanate + H2O + 3 H+ → 2 CO2 + 2 Ammonium in the cytosol. allophanate hydrolase (EC 3.5.1.54), encoded by 500640.5.peg.3204 and 500640.5.peg.3205.
- L-argininium(1+) + H2O → L-citrulline + Ammonium in the cytosol. Arginine deiminase, encoded by 500640.5.peg.622.
- L-argininium(1+) + H+ → agmatinium(2+) + CO2 in the cytosol. arginine decarboxylase (EC 4.1.1.19), encoded by 500640.5.peg.4338 or 500640.5.peg.4496.
- agmatinium(2+) + H2O → Putrescine + Urea in the cytosol. agmatinase (EC 3.5.3.11), encoded by 500640.5.peg.4337.
- 2-Oxoglutarate + Putrescine → 4-Aminobutanal + L-glutamate(1-) in the cytosol. Putrescine Transaminase (EC 2.6.1.29, 2.6.1.82), encoded by 500640.5.peg.3763.
- H2O + 2 H+ + Urea → CO2 + 2 Ammonium in the cytosol. urease (EC 3.5.1.5), encoded by 500640.5.peg.3722 and 500640.5.peg.3723 and 500640.5.peg.3724 and 500640.5.peg.3725 and 500640.5.peg.3726 and 500640.5.peg.3727 and 500640.5.peg.3728.
- L-argininium(1+) + Succinyl-CoA → CoA + H+ + N2-Succinyl-L-arginine in the cytosol. Arginine succinyltransferase (EC 2.3.1.109), encoded by 500640.5.peg.1292.
- 2 H2O + 2 H+ + N2-Succinyl-L-arginine → CO2 + 2 Ammonium + N2-Succinyl-L-ornithine in the cytosol. Succinylarginine dihydrolase (EC 3.5.3.23), encoded by 500640.5.peg.1294.
- 2-Oxoglutarate + N2-Succinyl-L-ornithine → L-glutamate(1-) + N2-Succinyl-L-glutamate 5-semialdehyde in the cytosol. Succinylornithine transaminase (EC 2.6.1.81), encoded by 500640.5.peg.1291.
- H2O + NAD+ + N2-Succinyl-L-glutamate 5-semialdehyde → 2 H+ + NADH + N2-Succinyl-L-glutamate in the cytosol. Succinylglutamic semialdehyde dehydrogenase (EC 1.2.1.71), encoded by 500640.5.peg.1293.
- H2O + N2-Succinyl-L-glutamate → L-glutamate(1-) + Succinate in the cytosol. Succinylglutamate desuccinylase (EC 3.5.1.96), encoded by 500640.5.peg.1295.
- ATP + CO2 + Ammonium → ADP + Carbamoyl phosphate + 2 H+ in the cytosol. Carbamate kinase, encoded by 500640.5.peg.4269 or 500640.5.peg.621.
- N(2)-acetyl-L-ornithine + Carbamoyl phosphate → N-Acetyl-L-citrulline + phosphate in the cytosol. N-acetylornithine carbamoyltransferase, encoded by 500640.5.peg.620 or 500640.5.peg.624.
- 2-Oxoglutarate + erythro-4-hydroxy-L-glutamate(1-) → 4-hydroxy-2-oxoglutarate(2-) + L-glutamate(1-) in the cytosol. L-Erythro-4-Hydroxyglutamate:2-Oxoglutarate Aminotransferase (EC 2.6.1.23), encoded by 500640.5.peg.1143 or 500640.5.peg.1651 or 500640.5.peg.2320 or 500640.5.peg.2988 or 500640.5.peg.3430 or 500640.5.peg.4039 or 500640.5.peg.728.
- 4-hydroxy-2-oxoglutarate(2-) ⇌ glyoxylate + pyruvate in the cytosol. 2-dehydro-3-deoxy-phosphogluconate aldolase (EC 4.1.3.16, 4.1.3.42), encoded by (500640.5.peg.106 and 500640.5.peg.1955) or 500640.5.peg.1955 or (500640.5.peg.1955 and 500640.5.peg.602).
- gamma-glutamyl-gamma-butyraldehyde + H2O + NADP+ ⇌ gamma-glutamyl-gamma aminobutyric acid + 2 H+ + NADPH in the cytosol. gamma-glutamyl-gamma aminobutyric acid dehydrogenase (EC 1.2.1.-), encoded by 500640.5.peg.2654.
- gamma-glutamyl-gamma-butyraldehyde + H2O + NAD+ ⇌ gamma-glutamyl-gamma aminobutyric acid + 2 H+ + NADH in the cytosol. Gamma-glutamyl-gamma aminobutyric acid dehydrogenase, NAD, encoded by 500640.5.peg.2654.
- 5-Methylthioadenosine + H2O → 5-Methylthio-D-ribose + Adenine in the cytosol. methylthioadenosine nucleosidase (EC 3.2.2.16, 3.2.2.9), encoded by 500640.5.peg.961.
- NADP+ + L-proline ⇌ 1-Pyrroline-5-carboxylate + 2 H+ + NADPH in the cytosol. L-ProlineNADP+ 5-oxidoreductase, encoded by 500640.5.peg.2912.
- NAD+ + L-proline → 1-Pyrroline-5-carboxylate + 2 H+ + NADH in the cytosol. L-ProlineNAD+ 5-Oxidoreductase (EC 1.5.1.2, 1.5.99.8), encoded by 500640.5.peg.2912.
- FAD + L-proline → 1-Pyrroline-5-carboxylate + FADH2 + H+ in the cytosol. Proline Dehydrogenase (EC 1.5.-.-, 1.5.99.8), encoded by 500640.5.peg.3485.
- trans-4-hydroxy-L-proline + FAD ⇌ L-1-Pyrroline-3-hydroxy-5-carboxylate + FADH2 + H+ in the cytosol. Proline dehydrogenase (trans-4-Hydroxy-L-proline), encoded by 500640.5.peg.3485.
- Glutathionylspermidine + H2O → Reduced glutathione + Spermidine in the cytosol. Glutathionylspermidine amidase (EC 3.5.1.-, 3.5.1.78), encoded by 500640.5.peg.3654.
- ATP + Reduced glutathione + Spermidine → ADP + Glutathionylspermidine + H+ + phosphate in the cytosol. Glutathionylspermidine synthetase (EC 6.3.1.8, 6.3.1.9), encoded by 500640.5.peg.3654.
- Acetyl-CoA + Spermidine → N(1)-acetylspermidinium(2+) + CoA + H+ in the cytosol. Spermidine acetyltransferase (EC 2.3.1.57), encoded by 500640.5.peg.1522.
- Acetyl-CoA + Spermidine → CoA + H+ + N(8)-acetylspermidinium(2+) in the cytosol. Spermidine acetyltransferase (N8) (EC 2.3.1.57, 2.6.1.29), encoded by 500640.5.peg.1522.

Genes: 500640.5.peg.4593, 500640.5.peg.620, 500640.5.peg.624, 500640.5.peg.1561, 500640.5.peg.1291, 500640.5.peg.1412, 500640.5.peg.4029, 500640.5.peg.403, 500640.5.peg.4337, 500640.5.peg.3204, 500640.5.peg.3205, 500640.5.peg.622, 500640.5.peg.4338, 500640.5.peg.4496, 500640.5.peg.1292, 500640.5.peg.4269, 500640.5.peg.621, 500640.5.peg.106, 500640.5.peg.1955, 500640.5.peg.602, 500640.5.peg.1143, 500640.5.peg.1651, 500640.5.peg.2320, 500640.5.peg.2988, 500640.5.peg.3430, 500640.5.peg.4039, 500640.5.peg.728, 500640.5.peg.2598, 500640.5.peg.2654, 500640.5.peg.2597, 500640.5.peg.3654, 500640.5.peg.961, 500640.5.peg.4595, 500640.5.peg.2912, 500640.5.peg.3485, 500640.5.peg.3763, 500640.5.peg.1294, 500640.5.peg.1295, 500640.5.peg.1293, 500640.5.peg.1522, 500640.5.peg.3722, 500640.5.peg.3723, 500640.5.peg.3724, 500640.5.peg.3725, 500640.5.peg.3726, 500640.5.peg.3727, 500640.5.peg.3728

Subsystem: Arginine and proline metabolism